Pyrimidine synthesis in Salmonella enterica subsp enterica serovar Enteritidis str 543463 22 17
Subsystem of AGORA2 Salmonella enterica subsp enterica serovar Enteritidis str 543463 22 17, a genome-scale metabolic model of Salmonella enterica subsp enterica serovar Enteritidis str 543463 22 17, version 2.01. It holds 23 reactions and 17 genes.

1. Carbamoyl-Phosphate Synthase (Glutamine-Hydrolysing), EC 6.3.5.5
   2 ATP + L-glutamine + H2O + Bicarbonate → 2 ADP + Carbamoyl phosphate + L-glutamate + 2 H+ + phosphate  (cytosol)
   Genes: 984215.3.3759_1.peg or 984215.3.3760_4.peg
   Rhea 18636; KEGG R00575; MetaNetX MNXR96485

2. aspartate carbamoyltransferase, EC 2.1.3.2
   L-aspartate + Carbamoyl phosphate → N-Carbamoyl-L-aspartate + H+ + phosphate  (cytosol)
   Genes: 984215.3.1398_5.peg
   Rhea 20016; KEGG R01397; MetaNetX MNXR96080

3. Dihydroorotase, EC 3.5.2.3
   (S)-dihydroorotate + H2O ⇌ N-Carbamoyl-L-aspartate + H+  (cytosol)
   Genes: 984215.3.4754_6.peg
   Rhea 24299; KEGG R01993; MetaNetX MNXR97428

4. CTP Synthase (Glutamine), EC 6.3.4.2
   ATP + L-glutamine + H2O + UTP → ADP + CTP + L-glutamate + 2 H+ + phosphate  (cytosol)
   Genes: 984215.3.2312_19.peg
   Rhea 26429; KEGG R00573; MetaNetX MNXR96945

5. dihydoorotic acid dehydrogenase (quinone8), EC 1.3.5.2
   (S)-dihydroorotate + Ubiquinone-8 → Orotate + Ubiquinol-8  (cytosol)
   Genes: 984215.3.250_12.peg
   MetaNetX MNXR68704

6. Orotidine-5-phosphate pyrophosphate phosphoribosyltransferase, EC 2.4.2.10
   Orotate + 5-Phospho-alpha-D-ribose 1-diphosphate → Orotidine 5-phosphate + Diphosphate  (cytosol)
   Genes: 984215.3.4342_13.peg
   MetaNetX MNXR69599

7. Orotidine-5-Phosphate Decarboxylase, EC 4.1.1.23
   H+ + Orotidine 5-phosphate → CO2 + UMP  (cytosol)
   Genes: 984215.3.3222_14.peg
   Rhea 11599; KEGG R00965; MetaNetX MNXR102190

8. dihydroorotic acid (menaquinone-8), EC 1.3.5.2
   (S)-dihydroorotate + Menaquinone 8 → Menaquinol 8 + Orotate  (cytosol)
   Genes: 984215.3.250_12.peg
   MetaNetX MNXR26702

9. Uridine Kinase (ATP:Uridine), EC 2.7.1.213, 2.7.1.48
   ATP + Uridine → ADP + H+ + UMP  (cytosol)
   Genes: SEEE2217_RS30445
   KEGG R00964; MetaNetX MNXR105162

10. cytidine kinase (dCTP:Cytidine), EC 2.7.1.48
   Cytidine + dCTP → CMP + dCDP + H+  (cytosol)
   Genes: SEEE2217_RS30445
   MetaNetX MNXR73903

11. cytidine kinase (dUTP:Cytidine), EC 2.7.1.48
   Cytidine + dUTP → CMP + dUDP + H+  (cytosol)
   Genes: SEEE2217_RS30445
   MetaNetX MNXR73904

12. cytidine kinase (dATP:Cytidine), EC 2.7.1.48
   Cytidine + dATP → CMP + dADP + H+  (cytosol)
   Genes: SEEE2217_RS30445
   MetaNetX MNXR59265

13. cytidine kinase (dGTP:Cytidine), EC 2.7.1.48
   Cytidine + dGTP → CMP + dGDP + H+  (cytosol)
   Genes: SEEE2217_RS30445
   MetaNetX MNXR73843

14. cytidine kinase (dTTP:Cytidine), EC 2.7.1.48
   Cytidine + dTTP → CMP + dTDP + H+  (cytosol)
   Genes: SEEE2217_RS30445
   MetaNetX MNXR73844

15. uridine kinase (GTP:Uridine), EC 2.7.1.48
   GTP + Uridine → GDP + H+ + UMP  (cytosol)
   Genes: SEEE2217_RS30445
   KEGG R00968; MetaNetX MNXR105163

16. uridine kinase (ITP:Uridine), EC 2.7.1.48
   ITP(3-) + Uridine → H+ + IDP(3-) + UMP  (cytosol)
   Genes: SEEE2217_RS30445
   KEGG R00970; MetaNetX MNXR105164

17. uridine kinase (UTP:Uridine), EC 2.7.1.48
   Uridine + UTP → H+ + UDP + UMP  (cytosol)
   Genes: SEEE2217_RS30445
   MetaNetX MNXR73712

18. uridine kinase (dCTP:Uridine), EC 2.7.1.48
   dCTP + Uridine → dCDP + H+ + UMP  (cytosol)
   Genes: SEEE2217_RS30445
   MetaNetX MNXR73895

19. uridine kinase (dUTP:Uridine), EC 2.7.1.48
   dUTP + Uridine → dUDP + H+ + UMP  (cytosol)
   Genes: SEEE2217_RS30445
   MetaNetX MNXR73896

20. uridine kinase (dATP:Uridine), EC 2.7.1.48
   dATP + Uridine → dADP + H+ + UMP  (cytosol)
   Genes: SEEE2217_RS30445
   MetaNetX MNXR59266

21. uridine kinase (dGTP:Uridine), EC 2.7.1.48
   dGTP + Uridine → dGDP + H+ + UMP  (cytosol)
   Genes: SEEE2217_RS30445
   MetaNetX MNXR73814

22. uridine kinase (dTTP:Uridine), EC 2.7.1.48
   dTTP + Uridine → dTDP + H+ + UMP  (cytosol)
   Genes: SEEE2217_RS30445
   MetaNetX MNXR73845

23. yUMP synthetase, EC 4.2.1.70
   alpha-D-Ribose 5-phosphate + uracil ⇌ H2O + Pseudouridine 5-phosphate  (cytosol)
   Genes: (SEEE2217_RS27445 and SEEE2217_RS36955) or (SEEE2217_RS41845 and SEEE2217_RS29970 and SEEE2217_RS39495 and SEEE2217_RS26315 and SEEE2217_RS30760 and SEEE2217_RS39310)
   MetaNetX MNXR70083